Peptidoglycan biosynthesis in Arabidopsis thaliana
Subsystem of AraGEM2010_copy (LucianaMartins26/DielModels), a genome-scale metabolic model of Arabidopsis thaliana. It holds 6 reactions and 5 genes.
The model file names no subsystems; reactions are grouped by the subsystem or pathway that their identifiers have in BiGG, VMH, KEGG or MetaCyc, so a group may be only a fragment of its pathway.

1. glycosyl transferase family 28 protein (R05032_c_Day)
   UDP-N-acetyl-D-glucosamine + Undecaprenyl-diphospho-N-acetylmuramoyl-L-alanyl-D-glutamyl-meso-2,6-diaminopimeloyl-D-alanyl-D-alanine => UDP + Undecaprenyl-diphospho-N-acetylmuramoyl-(N-acetylglucosamine)-L-alanyl-D-glutamyl-meso-2,6-diaminopimeloyl-D-alanyl-D-alanine  (c_Day)
   Genes: AT1G73740

2. glycosyl transferase family 28 protein (R05662_c_Day)
   MurAc(oyl-L-Ala-D-gamma-Glu-L-Lys-D-Ala-D-Ala)-diphospho-undecaprenol + UDP-N-acetyl-D-glucosamine <=> UDP + Undecaprenyl-diphospho-N-acetylmuramoyl-(N-acetylglucosamine)-L-alanyl-gamma-D-glutamyl-L-lysyl-D-alanyl-D-alanine  (c_Day)
   Genes: AT1G73740

3. glutamine synthetase, putative (R05030_c_Day)
   ATP_c + NH3_c + Undecaprenyl-diphospho-N-acetylmuramoyl-(N-acetylglucosamine)-L-alanyl-gamma-D-glutamyl-L-lysyl-D-alanyl-D-alanine => ADP_c + Orthophosphate_c + Undecaprenyl-diphospho-N-acetylmuramoyl-(N-acetylglucosamine)-L-alanyl-D-isoglutaminyl-L-lysyl-D-alanyl-D-alanine  (c_Day)
   Genes: GLN1;5 [AT1G48470] or GLN1.3 [AT3G17820] or GS2 [AT5G35630] or GSR 1 [AT5G37600]

4. glycosyl transferase family 28 protein (R05032_c_Night)
   UDP-N-acetyl-D-glucosamine + Undecaprenyl-diphospho-N-acetylmuramoyl-L-alanyl-D-glutamyl-meso-2,6-diaminopimeloyl-D-alanyl-D-alanine => UDP + Undecaprenyl-diphospho-N-acetylmuramoyl-(N-acetylglucosamine)-L-alanyl-D-glutamyl-meso-2,6-diaminopimeloyl-D-alanyl-D-alanine  (c_Night)
   Genes: AT1G73740

5. glycosyl transferase family 28 protein (R05662_c_Night)
   MurAc(oyl-L-Ala-D-gamma-Glu-L-Lys-D-Ala-D-Ala)-diphospho-undecaprenol + UDP-N-acetyl-D-glucosamine <=> UDP + Undecaprenyl-diphospho-N-acetylmuramoyl-(N-acetylglucosamine)-L-alanyl-gamma-D-glutamyl-L-lysyl-D-alanyl-D-alanine  (c_Night)
   Genes: AT1G73740

6. glutamine synthetase, putative (R05030_c_Night)
   ATP_c + NH3_c + Undecaprenyl-diphospho-N-acetylmuramoyl-(N-acetylglucosamine)-L-alanyl-gamma-D-glutamyl-L-lysyl-D-alanyl-D-alanine => ADP_c + Orthophosphate_c + Undecaprenyl-diphospho-N-acetylmuramoyl-(N-acetylglucosamine)-L-alanyl-D-isoglutaminyl-L-lysyl-D-alanyl-D-alanine  (c_Night)
   Genes: GLN1;5 [AT1G48470] or GLN1.3 [AT3G17820] or GS2 [AT5G35630] or GSR 1 [AT5G37600]